Metabolic pathways - Staphylococcus aureus subsp. aureus JKD6008 (MRSA/VISA) (part 4 of 6)
KEGG pathway suk01100
Organism: Staphylococcus aureus subsp. aureus JKD6008 (MRSA/VISA) (Prokaryotes > Bacteria > Bacilli > Staphylococcus)
Genes are placed on KEGG's reference pathway by orthology. The organism may not use every step.

Acylglycerol degradation (module M00098, partly present)
Step 1: Triacylglycerol <=> 1,2-Diacyl-sn-glycerol. Triacylglycerol + H2O <=> 1,2-Diacyl-sn-glycerol + Fatty acid (R02250, EC 3.1.1.3). Catalysed by triacylglycerol lipase: SAA6008_00297, lip (SAA6008_02729).
Step 2: 1,2-Diacyl-sn-glycerol <=> 1-Acylglycerol. 1,2-Diacyl-sn-glycerol + H2O <=> 1-Acylglycerol + Fatty acid (R02687, EC 3.1.1.3). Catalysed by triacylglycerol lipase: SAA6008_00297, lip.
Step 3: 1-Acylglycerol <=> Glycerol. Reaction R01351. No gene is listed for this step.

Galactose degradation, Leloir pathway, galactose => alpha-D-glucose-1P (module M00632, partly present)
Step 1: D-Galactose <=> alpha-D-Galactose (R10619, EC 5.1.3.3). Catalysed by aldose 1-epimerase: galM (SAA6008_02376).
Step 2: alpha-D-Galactose <=> alpha-D-Galactose 1-phosphate. Reaction R01092. No gene is listed for this step.
Step 3: alpha-D-Galactose 1-phosphate + UDP-glucose <=> UDP-alpha-D-galactose + D-Glucose 1-phosphate. Reaction R00955. No gene is listed for this step.
Step 4: UDP-alpha-D-galactose <=> UDP-glucose. UDP-glucose <=> UDP-alpha-D-galactose (R00291, EC 5.1.3.2). Catalysed by UDP-glucose 4-epimerase: SAA6008_00106.

Further reactions
* (S)-3-Hydroxyhexadecanoyl-CoA <=> 3-Oxopalmitoyl-CoA. (S)-3-Hydroxyhexadecanoyl-CoA + NAD+ <=> 3-Oxopalmitoyl-CoA + NADH + H+ (R04737, EC 1.1.1.35). Catalysed by 3-hydroxyacyl-CoA dehydrogenase: fadB (SAA6008_00201).
* 3-Oxopalmitoyl-CoA <=> Tetradecanoyl-CoA + Acetyl-CoA. Tetradecanoyl-CoA + Acetyl-CoA <=> CoA + 3-Oxopalmitoyl-CoA (R03991, EC 2.3.1.16). Catalysed by acetyl-CoA acyltransferase: fadA.
* (S)-3-Hydroxytetradecanoyl-CoA <=> 3-Oxotetradecanoyl-CoA. (S)-3-Hydroxytetradecanoyl-CoA + NAD+ <=> 3-Oxotetradecanoyl-CoA + NADH (R04739, EC 1.1.1.35). Catalysed by 3-hydroxyacyl-CoA dehydrogenase: fadB.
* 3-Oxotetradecanoyl-CoA <=> Lauroyl-CoA + Acetyl-CoA. Lauroyl-CoA + Acetyl-CoA <=> CoA + 3-Oxotetradecanoyl-CoA (R03858, EC 2.3.1.16). Catalysed by acetyl-CoA acyltransferase: fadA.
* (S)-3-Hydroxydodecanoyl-CoA <=> 3-Oxododecanoyl-CoA. (S)-3-Hydroxydodecanoyl-CoA + NAD+ <=> 3-Oxododecanoyl-CoA + NADH + H+ (R04741, EC 1.1.1.35). Catalysed by 3-hydroxyacyl-CoA dehydrogenase: fadB.
* 3-Oxododecanoyl-CoA <=> Decanoyl-CoA + Acetyl-CoA. Decanoyl-CoA + Acetyl-CoA <=> CoA + 3-Oxododecanoyl-CoA (R04742, EC 2.3.1.16). Catalysed by acetyl-CoA acyltransferase: fadA.
* (S)-Hydroxydecanoyl-CoA <=> 3-Oxodecanoyl-CoA. (S)-Hydroxydecanoyl-CoA + NAD+ <=> 3-Oxodecanoyl-CoA + NADH + H+ (R04743, EC 1.1.1.35). Catalysed by 3-hydroxyacyl-CoA dehydrogenase: fadB.
* 3-Oxodecanoyl-CoA <=> Octanoyl-CoA + Acetyl-CoA. Octanoyl-CoA + Acetyl-CoA <=> CoA + 3-Oxodecanoyl-CoA (R03778, EC 2.3.1.16). Catalysed by acetyl-CoA acyltransferase: fadA.
* (S)-3-Hydroxyoctanoyl-CoA <=> 3-Oxooctanoyl-CoA. (S)-3-Hydroxyoctanoyl-CoA + NAD+ <=> 3-Oxooctanoyl-CoA + NADH + H+ (R04745, EC 1.1.1.35). Catalysed by 3-hydroxyacyl-CoA dehydrogenase: fadB.
* 3-Oxooctanoyl-CoA <=> Hexanoyl-CoA + Acetyl-CoA. Hexanoyl-CoA + Acetyl-CoA <=> CoA + 3-Oxooctanoyl-CoA (R04747, EC 2.3.1.16). Catalysed by acetyl-CoA acyltransferase: fadA.
* (S)-Hydroxyhexanoyl-CoA <=> 3-Oxohexanoyl-CoA. (S)-Hydroxyhexanoyl-CoA + NAD+ <=> 3-Oxohexanoyl-CoA + NADH + H+ (R04748, EC 1.1.1.35). Catalysed by 3-hydroxyacyl-CoA dehydrogenase: fadB.
* 3-Oxohexanoyl-CoA <=> Butanoyl-CoA + Acetyl-CoA. Acetyl-CoA + Butanoyl-CoA <=> CoA + 3-Oxohexanoyl-CoA (R01177, EC 2.3.1.16, 2.3.1.9). Catalysed by acetyl-CoA C-acetyltransferase: paaJ, vraB; acetyl-CoA acyltransferase: fadA.
* (S)-3-Hydroxybutanoyl-CoA <=> Acetoacetyl-CoA. (S)-3-Hydroxybutanoyl-CoA + NAD+ <=> Acetoacetyl-CoA + NADH + H+ (R01975, EC 1.1.1.35). Catalysed by 3-hydroxyacyl-CoA dehydrogenase: fadB.
* Propenoyl-CoA <=> Propanoyl-CoA. Propanoyl-CoA + NADP+ <=> Propenoyl-CoA + NADPH + H+ (R00919, EC 1.3.1.-). Catalysed by acrylyl-CoA reductase (NADPH): SAA6008_02408.
* Catechol <=> 2-Hydroxymuconate semialdehyde. Catechol + Oxygen <=> 2-Hydroxymuconate semialdehyde (R00816, EC 1.13.11.2). Catalysed by catechol 2,3-dioxygenase: SAA6008_01148, SAA6008_02560.
* 2-Hydroxymuconate <=> gamma-Oxalocrotonate (R03966, EC 5.3.2.6). Catalysed by 4-oxalocrotonate tautomerase: SAA6008_01328.
* Acetaldehyde <=> Acetyl-CoA. Acetaldehyde + CoA + NAD+ <=> Acetyl-CoA + NADH + H+ (R00228, EC 1.2.1.10). Catalysed by acetaldehyde dehydrogenase / alcohol dehydrogenase: adhE (SAA6008_00126).
* 4-Methylcatechol <=> 2-Hydroxy-5-methyl-cis,cis-muconic semialdehyde. 4-Methylcatechol + Oxygen <=> 2-Hydroxy-5-methyl-cis,cis-muconic semialdehyde (R05295, EC 1.13.11.2). Catalysed by catechol 2,3-dioxygenase: SAA6008_01148, SAA6008_02560.
* 2-Hydroxy-5-methyl-cis,cis-muconate <=> 2-Oxo-5-methyl-cis-muconate (R05389, EC 5.3.2.6). Catalysed by 4-oxalocrotonate tautomerase: SAA6008_01328.
* 3-Oxo-OPC8-CoA <=> OPC6-CoA. OPC6-CoA + Acetyl-CoA <=> CoA + 3-Oxo-OPC8-CoA (R07891, EC 2.3.1.16). Catalysed by acetyl-CoA acyltransferase: fadA.
* 3-Oxo-OPC6-CoA <=> OPC4-CoA. OPC4-CoA + Acetyl-CoA <=> CoA + 3-Oxo-OPC6-CoA (R07895, EC 2.3.1.16). Catalysed by acetyl-CoA acyltransferase: fadA.
* 3-Oxo-OPC4-CoA <=> (+)-7-Isojasmonic acid CoA. (+)-7-Isojasmonic acid CoA + Acetyl-CoA <=> CoA + 3-Oxo-OPC4-CoA (R07899, EC 2.3.1.16). Catalysed by acetyl-CoA acyltransferase: fadA.
* Pyruvate <=> Oxaloacetate. ATP + Pyruvate + HCO3- <=> ADP + Orthophosphate + Oxaloacetate (R00344, EC 6.4.1.1). Catalysed by pyruvate carboxylase: pycA (SAA6008_01069).
* 2-Oxoglutarate <=> L-Glutamate. L-Glutamate + NADP+ + H2O <=> 2-Oxoglutarate + Ammonia + NADPH + H+ (R00248, EC 1.4.1.13). Catalysed by glutamate synthase (NADPH) large chain: gltB (SAA6008_00475); glutamate synthase (NADPH) small chain: gltD (SAA6008_00476).
* D-Erythrose 4-phosphate + Glycerone phosphate <=> Sedoheptulose 1,7-bisphosphate. Sedoheptulose 1,7-bisphosphate <=> Glycerone phosphate + D-Erythrose 4-phosphate (R01829, EC 4.1.2.13). Catalysed by fructose-bisphosphate aldolase, class I: fdaB; fructose-bisphosphate aldolase, class II: fbaA.
* 5'-Methylthioadenosine <=> 5-Methylthio-D-ribose. 5'-Methylthioadenosine + H2O <=> Adenine + 5-Methylthio-D-ribose (R01401, EC 3.2.2.9). Catalysed by adenosylhomocysteine nucleosidase: pfs.
* 5'-Methylthioadenosine <=> S-Methyl-5-thio-D-ribose 1-phosphate. 5'-Methylthioadenosine + Orthophosphate <=> Adenine + S-Methyl-5-thio-D-ribose 1-phosphate (R01402, EC 2.4.2.28). Catalysed by purine-nucleoside/S-methyl-5'-thioadenosine phosphorylase / adenosine deaminase: SAA6008_01141.
* CTP + D-Ribitol 5-phosphate <=> CDP-ribitol. CTP + D-Ribitol 5-phosphate <=> Diphosphate + CDP-ribitol (R02921, EC 2.7.7.40). Catalysed by D-ribitol-5-phosphate cytidylyltransferase: ispD_1 (SAA6008_00224), ispD_2 (SAA6008_00229).
* Glutaryl-CoA <=> Crotonoyl-CoA. Glutaryl-CoA + Electron-transferring flavoprotein <=> Crotonoyl-CoA + Reduced electron-transferring flavoprotein + CO2 (R02488, EC 1.3.8.6). Catalysed by glutaryl-CoA dehydrogenase: fadD (SAA6008_00202).
* Hydroxypyruvate <=> D-Glycerate. D-Glycerate + NAD+ <=> Hydroxypyruvate + NADH + H+ (R01388, EC 1.1.1.26). Catalysed by glyoxylate reductase: SAA6008_00881.
* D-Glycerate <=> 2-Phospho-D-glycerate. D-Glycerate + ATP <=> 2-Phospho-D-glycerate + ADP (R08572, EC 2.7.1.165). Catalysed by glycerate 2-kinase: SAA6008_00757, glxK (SAA6008_02473).
* 2-Phosphoglycolate <=> Glycolate. 2-Phosphoglycolate + H2O <=> Glycolate + Orthophosphate (R01334, EC 3.1.3.18). Catalysed by phosphoglycolate phosphatase: SAA6008_00562, SAA6008_00580.
* Uridine <=> alpha-D-Ribose 1-phosphate. Uridine + Orthophosphate <=> Uracil + alpha-D-Ribose 1-phosphate (R01876, EC 2.4.2.2). Catalysed by pyrimidine-nucleoside phosphorylase: pdp (SAA6008_02174).
* Guanosine <=> alpha-D-Ribose 1-phosphate. Guanosine + Orthophosphate <=> Guanine + alpha-D-Ribose 1-phosphate (R02147, EC 2.4.2.1). Catalysed by purine-nucleoside phosphorylase: pnp (SAA6008_00114), deoD (SAA6008_02177); purine-nucleoside/S-methyl-5'-thioadenosine phosphorylase / adenosine deaminase: SAA6008_01141.
* Adenylyl-[sulfur-carrier protein] <=> Thiocarboxy-[sulfur-carrier protein]. [Enzyme]-S-sulfanylcysteine + Adenylyl-[sulfur-carrier protein] + Reduced acceptor <=> AMP + Thiocarboxy-[sulfur-carrier protein] + [Enzyme]-cysteine + Acceptor (R07461, EC 2.8.1.4). Catalysed by tRNA uracil 4-sulfurtransferase: thiI (SAA6008_01683).
* 4-Amino-5-hydroxymethyl-2-methylpyrimidine diphosphate + 2-(2-Carboxy-4-methylthiazol-5-yl)ethyl phosphate <=> Thiamin monophosphate. 4-Amino-5-hydroxymethyl-2-methylpyrimidine diphosphate + 2-(2-Carboxy-4-methylthiazol-5-yl)ethyl phosphate <=> Thiamin monophosphate + Diphosphate + CO2 (R10712, EC 2.5.1.3). Catalysed by thiamine-phosphate pyrophosphorylase: thiE.
* 2-Methoxy-6-all-trans-polyprenyl-1,4-benzoquinol <=> 5-Methoxy-2-methyl-3-(all-trans-polyprenyl)benzene-1,4-diol. S-Adenosyl-L-methionine + 2-Methoxy-6-all-trans-polyprenyl-1,4-benzoquinol <=> S-Adenosyl-L-homocysteine + 5-Methoxy-2-methyl-3-(all-trans-polyprenyl)benzene-1,4-diol (R09737, EC 2.1.1.201). Catalysed by demethylmenaquinone methyltransferase / 2-methoxy-6-polyprenyl-1,4-benzoquinol methylase: SAA6008_01439.
* Xylitol <=> D-Xylulose. Xylitol + NAD+ <=> D-Xylulose + NADH + H+ (R01896, EC 1.1.1.14). Catalysed by L-iditol 2-dehydrogenase: SAA6008_00221, SAA6008_00223.
* N-Succinyl-LL-2,6-diaminoheptanedioate <=> LL-2,6-Diaminoheptanedioate. N-Succinyl-LL-2,6-diaminoheptanedioate + H2O <=> Succinate + LL-2,6-Diaminoheptanedioate (R02734, EC 3.5.1.18). Catalysed by succinyl-diaminopimelate desuccinylase: SAA6008_01723, argE (SAA6008_02060).
* 3-Oxoadipyl-CoA <=> Succinyl-CoA. Succinyl-CoA + Acetyl-CoA <=> CoA + 3-Oxoadipyl-CoA (R00829, EC 2.3.1.16). Catalysed by acetyl-CoA acyltransferase: fadA.
* Nicotinate D-ribonucleotide <=> Deamino-NAD+. ATP + Nicotinate D-ribonucleotide <=> Diphosphate + Deamino-NAD+ (R03005, EC 2.7.7.18). Catalysed by nicotinate-nucleotide adenylyltransferase: nadD (SAA6008_01564).
* Deamino-NAD+ <=> NAD+. ATP + Deamino-NAD+ + Ammonia <=> AMP + Diphosphate + NAD+ (R00189, EC 6.3.1.5). Catalysed by NAD+ synthase: nadE (SAA6008_01933).
* L-Leucine <=> 4-Methyl-2-oxopentanoate. L-Leucine + 2-Oxoglutarate <=> 4-Methyl-2-oxopentanoate + L-Glutamate (R01090, EC 2.6.1.42). Catalysed by branched-chain amino acid aminotransferase: ilvE.
* 4-Methyl-2-oxopentanoate + Thiamin diphosphate <=> 3-Methyl-1-hydroxybutyl-ThPP + CO2 (R07601, EC 1.2.4.4). Catalysed by 2-oxoisovalerate dehydrogenase E1 component subunit alpha: acoA (SAA6008_01487); 2-oxoisovalerate dehydrogenase E1 component subunit beta: bfmBAB (SAA6008_01486).
* 3-Methyl-1-hydroxybutyl-ThPP + Enzyme N6-(lipoyl)lysine <=> [Dihydrolipoyllysine-residue (2-methylpropanoyl)transferase] S-(3-methylbutanoyl)dihydrolipoyllysine + Thiamin diphosphate (R07602, EC 1.2.4.4). Catalysed by 2-oxoisovalerate dehydrogenase E1 component subunit alpha: acoA; 2-oxoisovalerate dehydrogenase E1 component subunit beta: bfmBAB.
* [Dihydrolipoyllysine-residue (2-methylpropanoyl)transferase] S-(3-methylbutanoyl)dihydrolipoyllysine <=> 3-Methylbutanoyl-CoA + Enzyme N6-(dihydrolipoyl)lysine. 3-Methylbutanoyl-CoA + Enzyme N6-(dihydrolipoyl)lysine <=> CoA + [Dihydrolipoyllysine-residue (2-methylpropanoyl)transferase] S-(3-methylbutanoyl)dihydrolipoyllysine (R04097, EC 2.3.1.168). Catalysed by 2-oxoisovalerate dehydrogenase E2 component (dihydrolipoyl transacylase): bfmB (SAA6008_01485).
* Oxaloacetate <=> Phosphoenolpyruvate. ATP + Oxaloacetate <=> ADP + Phosphoenolpyruvate + CO2 (R00341, EC 4.1.1.49). Catalysed by phosphoenolpyruvate carboxykinase (ATP): pckA (SAA6008_01766).
* D-Fructose 6-phosphate <=> D-Mannose 6-phosphate. D-Mannose 6-phosphate <=> D-Fructose 6-phosphate (R00772, EC 5.3.1.8). Catalysed by mannose-6-phosphate isomerase: manA1 (SAA6008_02182), pmi (SAA6008_02701).
* 4-(Cytidine 5'-diphospho)-2-C-methyl-D-erythritol <=> 2-Phospho-4-(cytidine 5'-diphospho)-2-C-methyl-D-erythritol. 4-(Cytidine 5'-diphospho)-2-C-methyl-D-erythritol + ATP <=> 2-Phospho-4-(cytidine 5'-diphospho)-2-C-methyl-D-erythritol + ADP (R05634, EC 2.7.1.148). Catalysed by 4-diphosphocytidyl-2-C-methyl-D-erythritol kinase: ispE (SAA6008_00499).
* Anthraniloyl-CoA <=> 2-Methylquinolin-4-ol. Anthraniloyl-CoA + 2 Malonyl-CoA <=> 2-Methylquinolin-4-ol + 3 CO2 + 3 CoA (R12049, EC 2.3.1.-). Catalysed by acyl carrier protein: acpP (SAA6008_01187).
* Indoleglycerol phosphate <=> Indole. Indoleglycerol phosphate <=> Indole + D-Glyceraldehyde 3-phosphate (R02340, EC 4.2.1.20). Catalysed by tryptophan synthase alpha chain: trpA; tryptophan synthase beta chain: trpB.
* Nitric oxide <=> Nitrous oxide. 2 Nitric oxide + 2 Ferrocytochrome c + 2 H+ <=> Nitrous oxide + 2 Ferricytochrome c + H2O (R00294, EC 1.7.2.5). Catalysed by nitric oxide reductase subunit B: norB (SAA6008_00238).
* Acetate <=> Acetyl-CoA. ATP + Acetate + CoA <=> AMP + Diphosphate + Acetyl-CoA (R00235, EC 6.2.1.1). Catalysed by acetyl-CoA synthetase: acsA (SAA6008_01703), acsA2 (SAA6008_02666).
* 5,10-Methylenetetrahydrofolate <=> 5-Methyltetrahydrofolate. 5-Methyltetrahydrofolate + NAD+ <=> 5,10-Methylenetetrahydrofolate + NADH + H+ (R07168, EC 1.5.1.54). Catalysed by methionine synthase / methylenetetrahydrofolate reductase (NADH): metH.
* Adenosine <=> Inosine. Adenosine + H2O <=> Inosine + Ammonia (R01560, EC 3.5.4.4). Catalysed by purine-nucleoside/S-methyl-5'-thioadenosine phosphorylase / adenosine deaminase: SAA6008_01141.
* Inosine <=> Hypoxanthine. Inosine + Orthophosphate <=> Hypoxanthine + alpha-D-Ribose 1-phosphate (R01863, EC 2.4.2.1). Catalysed by purine-nucleoside phosphorylase: pnp, deoD; purine-nucleoside/S-methyl-5'-thioadenosine phosphorylase / adenosine deaminase: SAA6008_01141.
* Thiamin monophosphate <=> Thiamine. Thiamin monophosphate + H2O <=> Thiamine + Orthophosphate (R02135, EC 3.1.3.1, 3.1.3.100). Catalysed by alkaline phosphatase: phoA; ribosome biogenesis GTPase / thiamine phosphate phosphatase: rsgA (SAA6008_01176).
* Thiamine <=> Thiamin diphosphate. ATP + Thiamine <=> AMP + Thiamin diphosphate (R00619, EC 2.7.6.2). Catalysed by thiamine pyrophosphokinase: thiN (SAA6008_01178).
* UDP-N-acetyl-alpha-D-glucosamine <=> UDP-2-acetamido-4-dehydro-2,6-dideoxyglucose. UDP-N-acetyl-alpha-D-glucosamine <=> UDP-2-acetamido-4-dehydro-2,6-dideoxyglucose + H2O (R10266, EC 4.2.1.135). Catalysed by UDP-N-acetylglucosamine 4,6-dehydratase: cap5D (SAA6008_00130).
* 2-trans,6-trans-Farnesal <=> Farnesoic acid. 2-trans,6-trans-Farnesal + NAD+ + H2O <=> Farnesoic acid + NADH + H+ (R08146, EC 1.2.1.3). Catalysed by aldehyde dehydrogenase (NAD+): SAA6008_00145, aldA (SAA6008_02160).
* L-Threonine <=> 2-Oxobutanoate. L-Threonine <=> 2-Oxobutanoate + Ammonia (R00996, EC 4.3.1.19). Catalysed by threonine dehydratase: ilvA (SAA6008_01406), ilvA_1 (SAA6008_02099).
* 7,8-Dihydroneopterin 3'-triphosphate <=> 6-Pyruvoyltetrahydropterin. 7,8-Dihydroneopterin 3'-triphosphate <=> 6-Pyruvoyltetrahydropterin + Triphosphate (R04286, EC 4.2.3.12). Catalysed by 6-pyruvoyltetrahydropterin/6-carboxytetrahydropterin synthase: SAA6008_00727.
* Ammonia <=> L-Glutamine. ATP + L-Glutamate + Ammonia <=> ADP + Orthophosphate + L-Glutamine (R00253, EC 6.3.1.2). Catalysed by glutamine synthetase: glnA (SAA6008_01263).
* L-Arginine <=> L-Ornithine + Urea. L-Arginine + H2O <=> L-Ornithine + Urea (R00551, EC 3.5.3.1). Catalysed by arginase: arg (SAA6008_02201).
* O-Phospho-L-homoserine <=> L-Threonine. O-Phospho-L-homoserine + H2O <=> L-Threonine + Orthophosphate (R01466, EC 4.2.3.1). Catalysed by threonine synthase: thrC (SAA6008_01294).
* Ascorbate <=> L-Ascorbate 6-phosphate. Protein N(pi)-phospho-L-histidine + Ascorbate <=> Protein histidine + L-Ascorbate 6-phosphate (R07671, EC 2.7.1.194). Catalysed by ascorbate PTS system EIIA or EIIAB component: SAA6008_00308; ascorbate PTS system EIIB component: SAA6008_00307; ascorbate PTS system EIIC component: ulaA (SAA6008_00306).
* L-Serine <=> Pyruvate. L-Serine <=> Pyruvate + Ammonia (R00220, EC 4.3.1.17, 4.3.1.19). Catalysed by L-serine dehydratase: sdaAA (SAA6008_02568), sdaAB (SAA6008_02569); threonine dehydratase: ilvA, ilvA_1.
* 3-Aminopropanal <=> beta-Alanine. 3-Aminopropanal + NAD+ + H2O <=> beta-Alanine + NADH + H+ (R00904, EC 1.2.1.3). Catalysed by aldehyde dehydrogenase (NAD+): SAA6008_00145, aldA.
* 8-Amino-7-(carboxyamino)nonanoate <=> Dethiobiotin. 8-Amino-7-(carboxyamino)nonanoate + ATP <=> Dethiobiotin + ADP + Orthophosphate (R12934, EC 6.3.3.3). Catalysed by dethiobiotin synthetase: bioD.
* Decaprenol phosphate + UDP-N-acetyl-D-glucosamine <=> GlcNAc-pyrophosphoryldecaprenol. UDP-N-acetyl-D-glucosamine + Decaprenol phosphate <=> UMP + GlcNAc-pyrophosphoryldecaprenol (R12075, EC 2.7.8.35). Catalysed by UDP-GlcNAc:undecaprenyl-phosphate/decaprenyl-phosphate GlcNAc-1-phosphate transferase: SAA6008_00762.
* 1D-myo-Inositol 3-phosphate <=> myo-Inositol. 1D-myo-Inositol 3-phosphate + H2O <=> myo-Inositol + Orthophosphate (R01187, EC 3.1.3.25). Catalysed by myo-inositol-1(or 4)-monophosphatase: SAA6008_01062, suhB (SAA6008_02346).
* N4-Acetylaminobutanal <=> 4-Acetamidobutanoate. N4-Acetylaminobutanal + NAD+ + H2O <=> 4-Acetamidobutanoate + NADH + H+ (R05050, EC 1.2.1.3). Catalysed by aldehyde dehydrogenase (NAD+): SAA6008_00145, aldA.
* Sulfite <=> Hydrogen sulfide. Hydrogen sulfide + 3 NADP+ + 3 H2O <=> Sulfite + 3 NADPH + 3 H+ (R00858, EC 1.8.1.2). Catalysed by sulfite reductase (NADPH) flavoprotein alpha-component: cysJ (SAA6008_02678).
* 1-Acyl-sn-glycerol 3-phosphate <=> Phosphatidate. Phosphatidate + CoA <=> 1-Acyl-sn-glycerol 3-phosphate + Acyl-CoA (R02241, EC 2.3.1.51). Catalysed by 1-acyl-sn-glycerol-3-phosphate acyltransferase: plsC (SAA6008_01695).
* [Lipoyl-carrier protein E2]-N6-octanoyl-L-lysine <=> Enzyme N6-(dihydrolipoyl)lysine. [Lipoyl-carrier protein E2]-N6-octanoyl-L-lysine + [Fe-S] cluster scaffold protein carrying a [4Fe-4S]2+ cluster + 2 S-Adenosyl-L-methionine + 2 Reduced [2Fe-2S] ferredoxin + 8 H+ <=> Enzyme N6-(dihydrolipoyl)lysine + [Fe-S] cluster scaffold protein + 2 Hydrogen sulfide + 4 Fe2+ + 2 L-Methionine + 2 5'-Deoxyadenosine + 2 Oxidized [2Fe-2S] ferredoxin (R12423, EC 2.8.1.8). Catalysed by lipoyl synthase: lipA.
* 2,5-Dioxopentanoate <=> 2-Oxoglutarate. 2,5-Dioxopentanoate + NADP+ + H2O <=> 2-Oxoglutarate + NADPH + H+ (R00264, EC 1.2.1.3). Catalysed by aldehyde dehydrogenase (NAD+): SAA6008_00145, aldA.
* 3-Phospho-D-glycerate <=> 3-Phosphonooxypyruvate. 3-Phospho-D-glycerate + NAD+ <=> 3-Phosphonooxypyruvate + NADH + H+ (R01513, EC 1.1.1.95). Catalysed by D-3-phosphoglycerate dehydrogenase / 2-oxoglutarate reductase: serA (SAA6008_01692).
* 4-Aminobutanoate <=> Succinate semialdehyde. 4-Aminobutanoate + 2-Oxoglutarate <=> Succinate semialdehyde + L-Glutamate (R01648, EC 2.6.1.19). Catalysed by 4-aminobutyrate aminotransferase: SAA6008_02661.
* Phosphatidate <=> CDP-diacylglycerol. CTP + Phosphatidate <=> Diphosphate + CDP-diacylglycerol (R01799, EC 2.7.7.41). Catalysed by phosphatidate cytidylyltransferase: cdsA (SAA6008_01216).
* L-Arogenate <=> L-Phenylalanine. L-Arogenate <=> L-Phenylalanine + H2O + CO2 (R00691, EC 4.2.1.51). Catalysed by prephenate dehydratase: pheA.
* L-Glutamate 5-semialdehyde <=> L-Glutamate. L-Glutamate 5-semialdehyde + NADP+ + H2O <=> L-Glutamate + NADPH + H+ (R13148, EC 1.2.1.88). Catalysed by 1-pyrroline-5-carboxylate dehydrogenase: rocA (SAA6008_02593).
* Nitrate <=> Nitrite. Nitrate + Hydroquinone <=> Nitrite + Quinone + H2O (R09497, EC 1.7.5.1). Catalysed by nitrate reductase / nitrite oxidoreductase, alpha subunit: narG; nitrate reductase / nitrite oxidoreductase, beta subunit: narY; nitrate reductase gamma subunit: narI.
* D-Glucose 1-phosphate <=> D-Glucose 6-phosphate (R08639, EC 5.4.2.2). Catalysed by phosphoglucomutase: manB.
* Hexadecanoic acid <=> Palmitoyl-CoA. ATP + Hexadecanoic acid + CoA <=> AMP + Palmitoyl-CoA + Diphosphate (R01280, EC 6.2.1.3). Catalysed by long-chain-fatty-acid---CoA ligase: SAA6008_00203.
* D-Ribose 5-phosphate <=> 5-Phospho-alpha-D-ribose 1-diphosphate. ATP + D-Ribose 5-phosphate <=> AMP + 5-Phospho-alpha-D-ribose 1-diphosphate (R01049, EC 2.7.6.1). Catalysed by ribose-phosphate pyrophosphokinase: prs (SAA6008_00505).
* D-Ribose 5-phosphate + D-Glyceraldehyde 3-phosphate + L-Glutamine <=> Pyridoxal phosphate. D-Ribose 5-phosphate + D-Glyceraldehyde 3-phosphate + L-Glutamine <=> Pyridoxal phosphate + L-Glutamate + 3 H2O + Orthophosphate (R10089, EC 4.3.3.6). Catalysed by pyridoxal 5'-phosphate synthase pdxS subunit: pdxS (SAA6008_00525); pyridoxal 5'-phosphate synthase pdxT subunit: SAA6008_00526.
* 2-Oxoadipate <=> Glutaryl-CoA. 2-Oxoadipate + CoA + NAD+ <=> Glutaryl-CoA + CO2 + NADH + H+ (R01933, EC 1.2.1.-). Catalysed by dihydrolipoyl dehydrogenase: pdhD, lpdA; 2-oxoglutarate dehydrogenase E2 component (dihydrolipoamide succinyltransferase): odhB.
* Malonyl-[acyl-carrier protein] + Hexadecanoyl-[acp] <=> 3-Oxostearoyl-[acp]. Hexadecanoyl-[acp] + Malonyl-[acyl-carrier protein] <=> 3-Oxostearoyl-[acp] + Acyl-carrier protein + CO2 (R07762, EC 2.3.1.179). Catalysed by 3-oxoacyl-[acyl-carrier-protein] synthase II: fabB.
* 3-Oxostearoyl-[acp] <=> (3R)-3-Hydroxyoctadecanoyl-[acyl-carrier protein]. 3-Oxostearoyl-[acp] + NADPH + H+ <=> (3R)-3-Hydroxyoctadecanoyl-[acyl-carrier protein] + NADP+ (R07763, EC 1.1.1.100). Catalysed by 3-oxoacyl-[acyl-carrier protein] reductase: fabG, SAA6008_01235.
* (3R)-3-Hydroxyoctadecanoyl-[acyl-carrier protein] <=> (2E)-Octadecenoyl-[acp]. (3R)-3-Hydroxyoctadecanoyl-[acyl-carrier protein] <=> (2E)-Octadecenoyl-[acp] + H2O (R07764, EC 2.3.1.-, 4.2.1.-). Catalysed by 3-hydroxyacyl-[acyl-carrier-protein] dehydratase: fabZ.
* (2E)-Octadecenoyl-[acp] <=> Octadecanoyl-[acyl-carrier protein]. (2E)-Octadecenoyl-[acp] + NADH + H+ <=> Octadecanoyl-[acyl-carrier protein] + NAD+ (R07765, EC 1.3.1.9). Catalysed by enoyl-[acyl-carrier protein] reductase I: fabI.
* Octanoic acid <=> [Lipoyl-carrier protein E2]-N6-octanoyl-L-lysine. ATP + Octanoic acid + Lipoyl-carrier protein E2 <=> [Lipoyl-carrier protein E2]-N6-octanoyl-L-lysine + AMP + Diphosphate (R12429, EC 6.3.1.20). Catalysed by lipoate---protein ligase: lplA1 (SAA6008_00304), SAA6008_00982.
* Retinol <=> Retinal. Retinol + NAD+ <=> Retinal + NADH + H+ (R02124, EC 1.1.1.1). Catalysed by alcohol dehydrogenase, propanol-preferring: SAA6008_00623.
* CoA <=> Acyl-carrier protein. CoA + Apo-[acyl-carrier protein] <=> Adenosine 3',5'-bisphosphate + Acyl-carrier protein (R01625, EC 2.7.8.7). Catalysed by holo-[acyl-carrier protein] synthase: acpS (SAA6008_02110).
* 3-Oxopropanoate <=> beta-Alanine. beta-Alanine + 2-Oxoglutarate <=> 3-Oxopropanoate + L-Glutamate (R00908, EC 2.6.1.19). Catalysed by 4-aminobutyrate aminotransferase: SAA6008_02661.
* Propanoyl-CoA <=> Propanoyl phosphate. Propanoyl-CoA + Orthophosphate <=> Propanoyl phosphate + CoA (R00921, EC 2.3.1.8). Catalysed by phosphate acetyltransferase: eutD.
* Propanoyl-CoA <=> 2-Methylacetoacetyl-CoA. Propanoyl-CoA + Acetyl-CoA <=> CoA + 2-Methylacetoacetyl-CoA (R00927, EC 2.3.1.16). Catalysed by acetyl-CoA acyltransferase: fadA.
* Propanoyl-CoA <=> Enzyme N6-(S-propyldihydrolipoyl)lysine. Propanoyl-CoA + Enzyme N6-(dihydrolipoyl)lysine <=> CoA + Enzyme N6-(S-propyldihydrolipoyl)lysine (R10998, EC 2.3.1.168). Catalysed by 2-oxoisovalerate dehydrogenase E2 component (dihydrolipoyl transacylase): bfmB.
* L-Glutamate <=> L-Glutamine. L-Glutamine + H2O <=> L-Glutamate + Ammonia (R00256, EC 3.5.1.2, 6.3.5.5). Catalysed by carbamoyl-phosphate synthase large subunit: carB; carbamoyl-phosphate synthase small subunit: pyrAA; phosphoribosylformylglycinamidine synthase subunit PurQ / glutaminase: purQ.
* 2-Oxoglutaramate <=> 2-Oxoglutarate. 2-Oxoglutaramate + H2O <=> 2-Oxoglutarate + Ammonia (R00269, EC 3.5.1.3). Catalysed by omega-amidase: SAA6008_02072.
* L-Glutamate <=> D-Glutamate (R00260, EC 5.1.1.3). Catalysed by glutamate racemase: murI (SAA6008_01104).
* 2-Oxoglutarate <=> L-Glutamate. 2 L-Glutamate + NADP+ <=> L-Glutamine + 2-Oxoglutarate + NADPH + H+ (R00114, EC 1.4.1.13). Catalysed by glutamate synthase (NADPH) large chain: gltB; glutamate synthase (NADPH) small chain: gltD.
* L-Glutamate <=> (S)-1-Pyrroline-5-carboxylate. (S)-1-Pyrroline-5-carboxylate + NAD+ + 2 H2O <=> L-Glutamate + NADH + H+ (R00707, EC 1.2.1.88). Catalysed by 1-pyrroline-5-carboxylate dehydrogenase: rocA.
* 2-Oxoglutarate <=> L-Glutamate. L-Glutamate + NAD+ + H2O <=> 2-Oxoglutarate + Ammonia + NADH + H+ (R00243, EC 1.4.1.2). Catalysed by glutamate dehydrogenase: gudB (SAA6008_00911).
* L-erythro-4-Hydroxyglutamate <=> L-1-Pyrroline-3-hydroxy-5-carboxylate. L-1-Pyrroline-3-hydroxy-5-carboxylate + NAD+ + 2 H2O <=> L-erythro-4-Hydroxyglutamate + NADH + H+ (R04444, EC 1.2.1.88). Catalysed by 1-pyrroline-5-carboxylate dehydrogenase: rocA.
* L-erythro-4-Hydroxyglutamate <=> L-1-Pyrroline-3-hydroxy-5-carboxylate. L-1-Pyrroline-3-hydroxy-5-carboxylate + NADP+ + 2 H2O <=> L-erythro-4-Hydroxyglutamate + NADPH + H+ (R04445, EC 1.2.1.88). Catalysed by 1-pyrroline-5-carboxylate dehydrogenase: rocA.
* L-erythro-4-Hydroxyglutamate <=> L-4-Hydroxyglutamate semialdehyde. L-erythro-4-Hydroxyglutamate + NADH + H+ <=> L-4-Hydroxyglutamate semialdehyde + NAD+ + H2O (R05051, EC 1.2.1.88). Catalysed by 1-pyrroline-5-carboxylate dehydrogenase: rocA.
* (4R)-4-Hydroxy-2-oxoglutarate <=> L-erythro-4-Hydroxyglutamate. D-Aspartate + (4R)-4-Hydroxy-2-oxoglutarate <=> Oxaloacetate + L-erythro-4-Hydroxyglutamate (R05053, EC 2.6.1.21). Catalysed by D-alanine transaminase: dat (SAA6008_01722).
* Pyridoxine <=> Pyridoxine phosphate. ATP + Pyridoxine <=> ADP + Pyridoxine phosphate (R01909, EC 2.7.1.35). Catalysed by pyridoxine kinase: thiD1 (SAA6008_00587).
* Glycine <=> L-2-Amino-3-oxobutanoic acid. Acetyl-CoA + Glycine <=> CoA + L-2-Amino-3-oxobutanoic acid (R00371, EC 2.3.1.29). Catalysed by glycine C-acetyltransferase: kbl (SAA6008_00556).
* Glycine <=> L-Threonine. L-Threonine <=> Glycine + Acetaldehyde (R00751, EC 4.1.2.48). Catalysed by threonine aldolase: gLY1 (SAA6008_01280).
* Ammonia <=> Carbamoyl phosphate. ATP + Ammonia + HCO3- <=> ADP + Carbamoyl phosphate + H2O (R00150, EC 2.7.2.2). Catalysed by carbamate kinase: arcC1 (SAA6008_01122), arcC (SAA6008_02691).
* Acetate <=> Acetyl adenylate. ATP + Acetate <=> Diphosphate + Acetyl adenylate (R00316, EC 6.2.1.1). Catalysed by acetyl-CoA synthetase: acsA, acsA2.
* Acetyl adenylate <=> Acetyl-CoA. Acetyl adenylate + CoA <=> AMP + Acetyl-CoA (R00236, EC 6.2.1.1). Catalysed by acetyl-CoA synthetase: acsA, acsA2.
* Acetaldehyde <=> Acetate. Acetaldehyde + NAD+ + H2O <=> Acetate + NADH + H+ (R00710, EC 1.2.1.3). Catalysed by aldehyde dehydrogenase (NAD+): SAA6008_00145, aldA.
* (S)-Lactate <=> Lactoyl-CoA. Lactoyl-CoA + Propanoate <=> (S)-Lactate + Propanoyl-CoA (R01449, EC 2.8.3.1). Catalysed by propionate CoA-transferase: fadX (SAA6008_00204).
* (R)-Lactate <=> Methylglyoxal. (R)-Lactate <=> Methylglyoxal + H2O (R09796, EC 4.2.1.130). Catalysed by D-lactate dehydratase / protein deglycase: SAA6008_00557.
* Pyruvate <=> Acetyl phosphate. Pyruvate + Orthophosphate + Oxygen <=> Acetyl phosphate + Hydrogen peroxide + CO2 (R00207, EC 1.2.3.3). Catalysed by pyruvate oxidase: cidC (SAA6008_02576).
* Acetyl phosphate <=> Acetate. Acetyl phosphate + H2O <=> Acetate + Orthophosphate (R00317, EC 3.6.1.7). Catalysed by acylphosphatase: SAA6008_01368.
* Pyruvate <=> Acetyl-CoA. Acetyl-CoA + Formate <=> CoA + Pyruvate (R00212, EC 2.3.1.54). Catalysed by formate C-acetyltransferase: pflB (SAA6008_00194).
* Pyruvate <=> (S)-Lactate. (S)-Lactate + NAD+ <=> Pyruvate + NADH + H+ (R00703, EC 1.1.1.27). Catalysed by L-lactate dehydrogenase: ldh (SAA6008_00211), ldh2 (SAA6008_02659).
* Pyruvate <=> (R)-Lactate. (R)-Lactate + NAD+ <=> Pyruvate + NADH + H+ (R00704, EC 1.1.1.28). Catalysed by D-lactate dehydrogenase: SAA6008_02562, SAA6008_02598.
* Pyruvate <=> L-Cysteine. L-Cysteine + H2O <=> Hydrogen sulfide + Pyruvate + Ammonia (R00782, EC 4.4.1.1, 4.4.1.13). Catalysed by cysteine-S-conjugate beta-lyase: SAA6008_00335; cystathionine gamma-lyase / homocysteine desulfhydrase: metB.
* L-Cystine <=> Thiocysteine. L-Cystine + H2O <=> Pyruvate + Ammonia + Thiocysteine (R02408, EC 4.4.1.1, 4.4.1.13). Catalysed by cysteine-S-conjugate beta-lyase: SAA6008_00335; cystathionine gamma-lyase / homocysteine desulfhydrase: metB.
* Pyruvate <=> D-Alanine. D-Alanine + 2-Oxoglutarate <=> Pyruvate + D-Glutamate (R01148, EC 2.6.1.21). Catalysed by D-alanine transaminase: dat.
* D-Alanine <=> D-Alanyl-D-alanine. ATP + 2 D-Alanine <=> ADP + Orthophosphate + D-Alanyl-D-alanine (R01150, EC 6.3.2.4). Catalysed by D-alanine-D-alanine ligase: ddl (SAA6008_02121).
* D-Alanine <=> O-D-Alanyl-poly(ribitol phosphate). ATP + D-Alanine + Poly(ribitol phosphate) <=> AMP + Diphosphate + O-D-Alanyl-poly(ribitol phosphate) (R02718, EC 6.1.1.13). Catalysed by D-alanine--poly(phosphoribitol) ligase subunit 1: dltA (SAA6008_00883); D-alanine--poly(phosphoribitol) ligase subunit 2: dltC (SAA6008_00885).
* Pyruvate <=> D-Alanine. D-Amino acid + Pyruvate <=> 2-Oxo acid + D-Alanine (R01344, EC 2.6.1.21). Catalysed by D-alanine transaminase: dat.
* L-Cysteine + [Enzyme]-cysteine <=> [Enzyme]-S-sulfanylcysteine. [Enzyme]-cysteine + L-Cysteine <=> [Enzyme]-S-sulfanylcysteine + L-Alanine (R07460, EC 2.8.1.7). Catalysed by cysteine desulfurase: nifS (SAA6008_01592), SAA6008_01684.
* Phosphoenolpyruvate <=> Pyruvate. Nucleoside triphosphate + Pyruvate <=> NDP + Phosphoenolpyruvate (R02320, EC 2.7.1.40). Catalysed by pyruvate kinase: pykA.
* Glyoxylate <=> Glycolate. Glycolate + NAD+ <=> Glyoxylate + NADH + H+ (R00717, EC 1.1.1.26). Catalysed by glyoxylate reductase: SAA6008_00881.
* 2-Oxoglutarate <=> Succinyl-CoA. 2-Oxoglutarate + CoA + NAD+ <=> Succinyl-CoA + CO2 + NADH + H+ (R08549, EC 1.2.1.105). Catalysed by 2-oxoglutarate dehydrogenase E1 component: kgd; dihydrolipoyl dehydrogenase: pdhD, lpdA; 2-oxoglutarate dehydrogenase E2 component (dihydrolipoamide succinyltransferase): odhB.
* D-Glutamate <=> D-Glutamine. D-Glutamine + H2O <=> D-Glutamate + Ammonia (R01579, EC 3.5.1.2). Catalysed by phosphoribosylformylglycinamidine synthase subunit PurQ / glutaminase: purQ.
* 2-Hydroxy-6-oxoocta-2,4,7-trienoate <=> 3-Vinylcatechol. 3-Vinylcatechol + Oxygen <=> 2-Hydroxy-6-oxoocta-2,4,7-trienoate (R05404, EC 1.13.11.2). Catalysed by catechol 2,3-dioxygenase: SAA6008_01148, SAA6008_02560.
* (S)-Methylmalonate semialdehyde <=> Methylmalonate. (S)-Methylmalonate semialdehyde + NAD+ + H2O <=> Methylmalonate + NADH + H+ (R03869, EC 1.2.1.3). Catalysed by aldehyde dehydrogenase (NAD+): SAA6008_00145, aldA.
